A KEGG organism pathway
Organism: Leptotrichia sp. oral taxon 498 (Prokaryotes > Bacteria > Fusobacteriota > Leptotrichia) (part 1 of 2)
Projected from a reference pathway through KEGG orthologs, so not all of it need apply to this organism.

Reaction sequence 1:
(1) Pyruvate <=> (S)-2-Acetolactate. (S)-2-Acetolactate + CO2 <=> 2 Pyruvate (R00226, EC 2.2.1.6). Catalysed by acetolactate synthase I/II/III large subunit: BCB68_06600; acetolactate synthase I/III small subunit: BCB68_06605.
(2) (S)-2-Acetolactate <=> 3-Hydroxy-3-methyl-2-oxobutanoic acid (R05071, EC 1.1.1.86). Catalysed by ketol-acid reductoisomerase: BCB68_06770.
(3) 3-Hydroxy-3-methyl-2-oxobutanoic acid <=> (R)-2,3-Dihydroxy-3-methylbutanoate. (R)-2,3-Dihydroxy-3-methylbutanoate + NADP+ <=> 3-Hydroxy-3-methyl-2-oxobutanoic acid + NADPH + H+ (R04440, EC 1.1.1.86). Catalysed by ketol-acid reductoisomerase: BCB68_06770.
- Alternative to steps 2-3: (S)-2-Acetolactate => (R)-2,3-Dihydroxy-3-methylbutanoate. (R)-2,3-Dihydroxy-3-methylbutanoate + NADP+ <=> (S)-2-Acetolactate + NADPH + H+ (R04439, EC 1.1.1.86). Catalysed by ketol-acid reductoisomerase: BCB68_06770.
(4) (R)-2,3-Dihydroxy-3-methylbutanoate <=> 3-Methyl-2-oxobutanoic acid. (R)-2,3-Dihydroxy-3-methylbutanoate <=> 3-Methyl-2-oxobutanoic acid + H2O (R04441, EC 4.2.1.9). Catalysed by dihydroxy-acid dehydratase: BCB68_06580.
(5) 3-Methyl-2-oxobutanoic acid <=> L-Valine. L-Valine + 2-Oxoglutarate <=> 3-Methyl-2-oxobutanoic acid + L-Glutamate (R01214, EC 2.6.1.42). Catalysed by branched-chain amino acid aminotransferase: BCB68_03675.
(6) New starting compound: 2-Oxobutanoate <=> (S)-2-Aceto-2-hydroxybutanoate. Pyruvate + 2-Oxobutanoate <=> (S)-2-Aceto-2-hydroxybutanoate + CO2 (R08648, EC 2.2.1.6). Catalysed by acetolactate synthase I/II/III large subunit: BCB68_06600; acetolactate synthase I/III small subunit: BCB68_06605.
(7) (S)-2-Aceto-2-hydroxybutanoate <=> (R)-3-Hydroxy-3-methyl-2-oxopentanoate (R05069, EC 1.1.1.86). Catalysed by ketol-acid reductoisomerase: BCB68_06770.
(8) (R)-3-Hydroxy-3-methyl-2-oxopentanoate <=> (R)-2,3-Dihydroxy-3-methylpentanoate. (R)-2,3-Dihydroxy-3-methylpentanoate + NADP+ <=> (R)-3-Hydroxy-3-methyl-2-oxopentanoate + NADPH + H+ (R05068, EC 1.1.1.86). Catalysed by ketol-acid reductoisomerase: BCB68_06770.
(9) (R)-2,3-Dihydroxy-3-methylpentanoate <=> (S)-3-Methyl-2-oxopentanoic acid. (R)-2,3-Dihydroxy-3-methylpentanoate <=> (S)-3-Methyl-2-oxopentanoic acid + H2O (R05070, EC 4.2.1.9). Catalysed by dihydroxy-acid dehydratase: BCB68_06580.
(10) (S)-3-Methyl-2-oxopentanoic acid <=> L-Isoleucine. L-Isoleucine + 2-Oxoglutarate <=> (S)-3-Methyl-2-oxopentanoic acid + L-Glutamate (R02199, EC 2.6.1.42). Catalysed by branched-chain amino acid aminotransferase: BCB68_03675.

Reaction sequence 2:
(1) 5-Phospho-alpha-D-ribose 1-diphosphate <=> 1-(5-Phospho-D-ribosyl)-ATP. 1-(5-Phospho-D-ribosyl)-ATP + Diphosphate <=> ATP + 5-Phospho-alpha-D-ribose 1-diphosphate (R01071, EC 2.4.2.17). Catalysed by ATP phosphoribosyltransferase: BCB68_09105; ATP phosphoribosyltransferase regulatory subunit: BCB68_09110.
(2) 1-(5-Phospho-D-ribosyl)-ATP <=> Phosphoribosyl-AMP. 1-(5-Phospho-D-ribosyl)-ATP + H2O <=> Phosphoribosyl-AMP + Diphosphate (R04035, EC 3.6.1.31). Catalysed by phosphoribosyl-AMP cyclohydrolase / phosphoribosyl-ATP pyrophosphohydrolase: BCB68_09015.
(3) Phosphoribosyl-AMP <=> 5-(5-Phospho-D-ribosylaminoformimino)-1-(5-phosphoribosyl)-imidazole-4-carboxamide. Phosphoribosyl-AMP + H2O <=> 5-(5-Phospho-D-ribosylaminoformimino)-1-(5-phosphoribosyl)-imidazole-4-carboxamide (R04037, EC 3.5.4.19). Catalysed by phosphoribosyl-AMP cyclohydrolase / phosphoribosyl-ATP pyrophosphohydrolase: BCB68_09015.
(4) 5-(5-Phospho-D-ribosylaminoformimino)-1-(5-phosphoribosyl)-imidazole-4-carboxamide <=> N-(5'-Phospho-D-1'-ribulosylformimino)-5-amino-1-(5''-phospho-D-ribosyl)-4-imidazolecarboxamide (R04640, EC 5.3.1.16). Catalysed by phosphoribosylformimino-5-aminoimidazole carboxamide ribotide isomerase: BCB68_09030.
(5) N-(5'-Phospho-D-1'-ribulosylformimino)-5-amino-1-(5''-phospho-D-ribosyl)-4-imidazolecarboxamide <=> D-erythro-1-(Imidazol-4-yl)glycerol 3-phosphate. N-(5'-Phospho-D-1'-ribulosylformimino)-5-amino-1-(5''-phospho-D-ribosyl)-4-imidazolecarboxamide + L-Glutamine <=> D-erythro-1-(Imidazol-4-yl)glycerol 3-phosphate + 1-(5'-Phosphoribosyl)-5-amino-4-imidazolecarboxamide + L-Glutamate (R04558, EC 4.3.2.10). Catalysed by imidazole glycerol-phosphate synthase subunit HisF: BCB68_09025; imidazole glycerol-phosphate synthase subunit HisH: BCB68_09040.
(6) D-erythro-1-(Imidazol-4-yl)glycerol 3-phosphate <=> 3-(Imidazol-4-yl)-2-oxopropyl phosphate. D-erythro-1-(Imidazol-4-yl)glycerol 3-phosphate <=> 3-(Imidazol-4-yl)-2-oxopropyl phosphate + H2O (R03457, EC 4.2.1.19). Catalysed by imidazoleglycerol-phosphate dehydratase: BCB68_09060, BCB68_09080.
(7) 3-(Imidazol-4-yl)-2-oxopropyl phosphate <=> L-Histidinol phosphate. L-Histidinol phosphate + 2-Oxoglutarate <=> 3-(Imidazol-4-yl)-2-oxopropyl phosphate + L-Glutamate (R03243, EC 2.6.1.9). Catalysed by histidinol-phosphate aminotransferase: BCB68_09070, BCB68_09090.
(8) L-Histidinol phosphate <=> L-Histidinol. L-Histidinol phosphate + H2O <=> L-Histidinol + Orthophosphate (R03013, EC 3.1.3.15). Catalysed by histidinol-phosphatase (PHP family): BCB68_08015, BCB68_08900.
(9) L-Histidinol <=> L-Histidinal. L-Histidinol + NAD+ <=> L-Histidinal + NADH + H+ (R03012, EC 1.1.1.23). Catalysed by histidinol dehydrogenase: BCB68_09100.
(10) L-Histidinal <=> L-Histidine. L-Histidinal + H2O + NAD+ <=> L-Histidine + NADH + H+ (R01163, EC 1.1.1.23). Catalysed by histidinol dehydrogenase: BCB68_09100.

Reaction sequence 3:
(1) Chorismate <=> Anthranilate. Chorismate + Ammonia <=> Anthranilate + Pyruvate + H2O (R00985, EC 4.1.3.27). Catalysed by anthranilate synthase component I: BCB68_09900; anthranilate synthase/phosphoribosyltransferase: BCB68_09895. Alternatively: Chorismate + L-Glutamine <=> Anthranilate + Pyruvate + L-Glutamate (R00986, EC 4.1.3.27). Catalysed by anthranilate synthase component I: BCB68_09900; anthranilate synthase/phosphoribosyltransferase: BCB68_09895.
(2) Anthranilate <=> N-(5-Phospho-D-ribosyl)anthranilate. N-(5-Phospho-D-ribosyl)anthranilate + Diphosphate <=> Anthranilate + 5-Phospho-alpha-D-ribose 1-diphosphate (R01073, EC 2.4.2.18). Catalysed by anthranilate synthase/phosphoribosyltransferase: BCB68_09895.
(3) N-(5-Phospho-D-ribosyl)anthranilate <=> 1-(2-Carboxyphenylamino)-1-deoxy-D-ribulose 5-phosphate (R03509, EC 5.3.1.24). Catalysed by phosphoribosylanthranilate isomerase: BCB68_09860.
(4) 1-(2-Carboxyphenylamino)-1-deoxy-D-ribulose 5-phosphate <=> Indoleglycerol phosphate. 1-(2-Carboxyphenylamino)-1-deoxy-D-ribulose 5-phosphate <=> Indoleglycerol phosphate + CO2 + H2O (R03508, EC 4.1.1.48). Catalysed by indole-3-glycerol phosphate synthase: BCB68_09865.
(5) Indoleglycerol phosphate <=> L-Tryptophan. L-Serine + Indoleglycerol phosphate <=> L-Tryptophan + D-Glyceraldehyde 3-phosphate + H2O (R02722, EC 4.2.1.20). Catalysed by tryptophan synthase alpha chain: BCB68_09850; tryptophan synthase beta chain: BCB68_09855.

Reaction sequence 4:
(1) L-Aspartate <=> 4-Phospho-L-aspartate. ATP + L-Aspartate <=> ADP + 4-Phospho-L-aspartate (R00480, EC 2.7.2.4). Catalysed by aspartate kinase: BCB68_04955.
(2) 4-Phospho-L-aspartate <=> L-Aspartate 4-semialdehyde. L-Aspartate 4-semialdehyde + Orthophosphate + NADP+ <=> 4-Phospho-L-aspartate + NADPH + H+ (R02291, EC 1.2.1.11). Catalysed by aspartate-semialdehyde dehydrogenase: BCB68_05525.
(3) L-Aspartate 4-semialdehyde <=> L-Homoserine. L-Homoserine + NAD+ <=> L-Aspartate 4-semialdehyde + NADH + H+ (R01773, EC 1.1.1.3). Catalysed by homoserine dehydrogenase: BCB68_10305. Alternatively: L-Homoserine + NADP+ <=> L-Aspartate 4-semialdehyde + NADPH + H+ (R01775, EC 1.1.1.3). Catalysed by homoserine dehydrogenase: BCB68_10305.
(4) L-Homoserine <=> O-Phospho-L-homoserine. ATP + L-Homoserine <=> ADP + O-Phospho-L-homoserine (R01771, EC 2.7.1.39). Catalysed by homoserine kinase: BCB68_08550.
(5) O-Phospho-L-homoserine <=> L-Threonine. O-Phospho-L-homoserine + H2O <=> L-Threonine + Orthophosphate (R01466, EC 4.2.3.1). Catalysed by threonine synthase: BCB68_09420.

Reaction sequence 5:
(1) 3-Methyl-2-oxobutanoic acid + Acetyl-CoA <=> alpha-Isopropylmalate. alpha-Isopropylmalate + CoA <=> Acetyl-CoA + 3-Methyl-2-oxobutanoic acid + H2O (R01213, EC 2.3.3.13). Catalysed by 2-isopropylmalate synthase: BCB68_06635.
(2) alpha-Isopropylmalate <=> (2R,3S)-3-Isopropylmalate. alpha-Isopropylmalate <=> 2-Isopropylmaleate + H2O (R03968, EC 4.2.1.33). Catalysed by 3-isopropylmalate/(R)-2-methylmalate dehydratase large subunit: BCB68_06680; 3-isopropylmalate/(R)-2-methylmalate dehydratase small subunit: BCB68_06695. Then: (2R,3S)-3-Isopropylmalate <=> 2-Isopropylmaleate + H2O (R04001, EC 4.2.1.33). Catalysed by 3-isopropylmalate/(R)-2-methylmalate dehydratase large subunit: BCB68_06680; 3-isopropylmalate/(R)-2-methylmalate dehydratase small subunit: BCB68_06695.
(3) (2R,3S)-3-Isopropylmalate => 4-Methyl-2-oxopentanoate. (2R,3S)-3-Isopropylmalate + NAD+ <=> (2S)-2-Isopropyl-3-oxosuccinate + NADH + H+ (R04426, EC 1.1.1.85). Catalysed by 3-isopropylmalate dehydrogenase: BCB68_06755. Then: 4-Methyl-2-oxopentanoate + CO2 <=> (2S)-2-Isopropyl-3-oxosuccinate (R01652). Non-enzymatic.

Reaction sequence 6:
(1) D-Glucose 1-phosphate <=> dTDP-glucose. dTTP + D-Glucose 1-phosphate <=> Diphosphate + dTDP-glucose (R02328, EC 2.7.7.24). Catalysed by glucose-1-phosphate thymidylyltransferase: BCB68_03455.
(2) dTDP-glucose <=> dTDP-4-oxo-6-deoxy-D-glucose. dTDP-glucose <=> dTDP-4-oxo-6-deoxy-D-glucose + H2O (R06513, EC 4.2.1.46). Catalysed by dTDP-glucose 4,6-dehydratase: BCB68_03895.
(3) dTDP-4-oxo-6-deoxy-D-glucose <=> dTDP-4-dehydro-beta-L-rhamnose (R06514, EC 5.1.3.13). Catalysed by dTDP-4-dehydrorhamnose 3,5-epimerase: BCB68_03900, BCB68_03935.
(4) dTDP-4-dehydro-beta-L-rhamnose <=> dTDP-L-rhamnose. dTDP-L-rhamnose + NADP+ <=> dTDP-4-dehydro-beta-L-rhamnose + NADPH + H+ (R02777, EC 1.1.1.133). Catalysed by dTDP-4-dehydrorhamnose reductase: BCB68_03555.

Reaction sequence 7:
(1) Dimethylallyl diphosphate + Isopentenyl diphosphate <=> Geranyl diphosphate. Dimethylallyl diphosphate + Isopentenyl diphosphate <=> Diphosphate + Geranyl diphosphate (R01658, EC 2.5.1.1). Catalysed by geranylgeranyl diphosphate synthase, type II: BCB68_04840.
(2) Geranyl diphosphate + Isopentenyl diphosphate <=> trans,trans-Farnesyl diphosphate. Geranyl diphosphate + Isopentenyl diphosphate <=> Diphosphate + trans,trans-Farnesyl diphosphate (R02003, EC 2.5.1.10). Catalysed by geranylgeranyl diphosphate synthase, type II: BCB68_04840.
(3) trans,trans-Farnesyl diphosphate + Isopentenyl diphosphate <=> Geranylgeranyl diphosphate. trans,trans-Farnesyl diphosphate + Isopentenyl diphosphate <=> Diphosphate + Geranylgeranyl diphosphate (R02061, EC 2.5.1.29). Catalysed by geranylgeranyl diphosphate synthase, type II: BCB68_04840.

Reaction sequence 8:
(1) L-Serine <=> O-Acetyl-L-serine. L-Serine + Acetyl-CoA <=> O-Acetyl-L-serine + CoA (R00586, EC 2.3.1.30). Catalysed by serine O-acetyltransferase: BCB68_04350.
(2) O-Acetyl-L-serine + Hydrogen sulfide <=> L-Cysteine. O-Acetyl-L-serine + Hydrogen sulfide <=> L-Cysteine + Acetate (R00897, EC 2.5.1.47). Catalysed by cysteine synthase: BCB68_04345.

Reaction sequence 9 (genes listed for only part of it):
(1) GTP <=> 2,5-Diamino-6-(5-phospho-D-ribosylamino)pyrimidin-4(3H)-one. GTP + 4 H2O <=> Formate + 2,5-Diamino-6-(5-phospho-D-ribosylamino)pyrimidin-4(3H)-one + 2 Orthophosphate (R00425, EC 3.5.4.25). Catalysed by 3,4-dihydroxy 2-butanone 4-phosphate synthase / GTP cyclohydrolase II: BCB68_09980.
(2) 2,5-Diamino-6-(5-phospho-D-ribosylamino)pyrimidin-4(3H)-one <=> 5-Amino-6-(5'-phosphoribosylamino)uracil. 2,5-Diamino-6-(5-phospho-D-ribosylamino)pyrimidin-4(3H)-one + H2O <=> 5-Amino-6-(5'-phosphoribosylamino)uracil + Ammonia (R03459, EC 3.5.4.26). Catalysed by diaminohydroxyphosphoribosylaminopyrimidine deaminase / 5-amino-6-(5-phosphoribosylamino)uracil reductase: BCB68_09990.
(3) 5-Amino-6-(5'-phosphoribosylamino)uracil <=> 5-Amino-6-(5'-phospho-D-ribitylamino)uracil. 5-Amino-6-(5'-phospho-D-ribitylamino)uracil + NADP+ <=> 5-Amino-6-(5'-phosphoribosylamino)uracil + NADPH + H+ (R03458, EC 1.1.1.193). Catalysed by diaminohydroxyphosphoribosylaminopyrimidine deaminase / 5-amino-6-(5-phosphoribosylamino)uracil reductase: BCB68_09990.
(4) 5-Amino-6-(5'-phospho-D-ribitylamino)uracil <=> 5-Amino-6-(1-D-ribitylamino)uracil. Reaction R07280. No gene is listed for this step.
(5) New starting compound: D-Ribulose 5-phosphate <=> L-3,4-Dihydroxybutan-2-one 4-phosphate. D-Ribulose 5-phosphate <=> L-3,4-Dihydroxybutan-2-one 4-phosphate + Formate (R07281, EC 4.1.99.12). Catalysed by 3,4-dihydroxy 2-butanone 4-phosphate synthase / GTP cyclohydrolase II: BCB68_09980.
(6) 5-Amino-6-(1-D-ribitylamino)uracil + L-3,4-Dihydroxybutan-2-one 4-phosphate <=> 6,7-Dimethyl-8-(D-ribityl)lumazine. 5-Amino-6-(1-D-ribitylamino)uracil + L-3,4-Dihydroxybutan-2-one 4-phosphate <=> 6,7-Dimethyl-8-(D-ribityl)lumazine + 2 H2O + Orthophosphate (R04457, EC 2.5.1.78). Catalysed by 6,7-dimethyl-8-ribityllumazine synthase: BCB68_09995.
(7) 6,7-Dimethyl-8-(D-ribityl)lumazine <=> Riboflavin. 2 6,7-Dimethyl-8-(D-ribityl)lumazine <=> Riboflavin + 5-Amino-6-(1-D-ribitylamino)uracil (R00066, EC 2.5.1.9). Catalysed by riboflavin synthase: BCB68_09985.
(8) Riboflavin <=> FMN. ATP + Riboflavin <=> ADP + FMN (R00549, EC 2.7.1.26). Catalysed by riboflavin kinase / FMN adenylyltransferase: BCB68_08920.
(9) FMN <=> FAD. ATP + FMN <=> Diphosphate + FAD (R00161, EC 2.7.7.2). Catalysed by riboflavin kinase / FMN adenylyltransferase: BCB68_08920.

Reaction sequence 10 (genes listed for only part of it):
(1) L-Aspartate <=> 4-Phospho-L-aspartate. Reaction R00480 (BCB68_04955), as in step 1 of reaction sequence 4.
(2) 4-Phospho-L-aspartate <=> L-Aspartate 4-semialdehyde. Reaction R02291 (BCB68_05525), as in step 2 of reaction sequence 4.
(3) L-Aspartate 4-semialdehyde <=> (2S,4S)-4-Hydroxy-2,3,4,5-tetrahydrodipicolinate. L-Aspartate 4-semialdehyde + Pyruvate <=> (2S,4S)-4-Hydroxy-2,3,4,5-tetrahydrodipicolinate + H2O (R10147, EC 4.3.3.7). Catalysed by 4-hydroxy-tetrahydrodipicolinate synthase: BCB68_04940.
(4) (2S,4S)-4-Hydroxy-2,3,4,5-tetrahydrodipicolinate <=> 2,3,4,5-Tetrahydrodipicolinate. 2,3,4,5-Tetrahydrodipicolinate + NAD+ + H2O <=> (2S,4S)-4-Hydroxy-2,3,4,5-tetrahydrodipicolinate + NADH + H+ (R04198, EC 1.17.1.8). Catalysed by 4-hydroxy-tetrahydrodipicolinate reductase: BCB68_06330. Alternatively: 2,3,4,5-Tetrahydrodipicolinate + NADP+ + H2O <=> (2S,4S)-4-Hydroxy-2,3,4,5-tetrahydrodipicolinate + NADPH + H+ (R04199, EC 1.17.1.8). Catalysed by 4-hydroxy-tetrahydrodipicolinate reductase: BCB68_06330.
(5) 2,3,4,5-Tetrahydrodipicolinate <=> LL-2,6-Diaminoheptanedioate. Reaction R07613. No gene is listed for this step.
(6) LL-2,6-Diaminoheptanedioate <=> meso-2,6-Diaminoheptanedioate (R02735, EC 5.1.1.7). Catalysed by diaminopimelate epimerase: BCB68_04945.
(7) meso-2,6-Diaminoheptanedioate <=> L-Lysine. meso-2,6-Diaminoheptanedioate <=> L-Lysine + CO2 (R00451, EC 4.1.1.20). Catalysed by diaminopimelate decarboxylase: BCB68_04960.

Reaction sequence 11 (genes listed for only part of it):
(1) L-Glutamyl-tRNA(Glu) <=> (S)-4-Amino-5-oxopentanoate. L-Glutamyl-tRNA(Glu) + NADPH + H+ <=> (S)-4-Amino-5-oxopentanoate + tRNA(Glu) + NADP+ (R04109, EC 1.2.1.70). Catalysed by glutamyl-tRNA reductase: BCB68_02630.
(2) (S)-4-Amino-5-oxopentanoate <=> 5-Aminolevulinate. 5-Aminolevulinate <=> (S)-4-Amino-5-oxopentanoate (R02272, EC 5.4.3.8). Catalysed by glutamate-1-semialdehyde 2,1-aminomutase: BCB68_03440.
(3) 5-Aminolevulinate <=> Porphobilinogen. 2 5-Aminolevulinate <=> Porphobilinogen + 2 H2O (R00036, EC 4.2.1.24). Catalysed by porphobilinogen synthase: BCB68_05885.
(4) Porphobilinogen <=> Hydroxymethylbilane. 4 Porphobilinogen + H2O <=> Hydroxymethylbilane + 4 Ammonia (R00084, EC 2.5.1.61). Catalysed by hydroxymethylbilane synthase: BCB68_02635.
(5) Hydroxymethylbilane <=> Uroporphyrinogen III. Hydroxymethylbilane <=> Uroporphyrinogen III + H2O (R03165, EC 4.2.1.75). Catalysed by uroporphyrinogen III methyltransferase / synthase: BCB68_02640.
(6) Uroporphyrinogen III <=> Precorrin 2. 2 S-Adenosyl-L-methionine + Uroporphyrinogen III <=> 2 S-Adenosyl-L-homocysteine + Precorrin 2 (R03194, EC 2.1.1.107). Catalysed by uroporphyrinogen III methyltransferase / synthase: BCB68_02640.
(7) Precorrin 2 <=> Sirohydrochlorin. Precorrin 2 + NAD+ <=> Sirohydrochlorin + NADH + H+ (R03947, EC 1.3.1.76). Catalysed by precorrin-2 dehydrogenase: BCB68_05880.
(8) Sirohydrochlorin <=> Siroheme. Reaction R02864. No gene is listed for this step.

Reaction sequence 12 (genes listed for only part of it):
(1) Phosphoenolpyruvate + D-Erythrose 4-phosphate <=> 2-Dehydro-3-deoxy-D-arabino-heptonate 7-phosphate. Phosphoenolpyruvate + D-Erythrose 4-phosphate + H2O <=> 2-Dehydro-3-deoxy-D-arabino-heptonate 7-phosphate + Orthophosphate (R01826, EC 2.5.1.54). Catalysed by 3-deoxy-7-phosphoheptulonate synthase: BCB68_04230, BCB68_04235.
(2) 2-Dehydro-3-deoxy-D-arabino-heptonate 7-phosphate <=> 3-Dehydroquinate. 2-Dehydro-3-deoxy-D-arabino-heptonate 7-phosphate <=> 3-Dehydroquinate + Orthophosphate (R03083, EC 4.2.3.4). Catalysed by 3-dehydroquinate synthase: BCB68_04250.
(3) 3-Dehydroquinate <=> 3-Dehydroshikimate. 3-Dehydroquinate <=> 3-Dehydroshikimate + H2O (R03084, EC 4.2.1.10). Catalysed by 3-dehydroquinate dehydratase II: BCB68_00165.
(4) 3-Dehydroshikimate <=> Shikimate. Reaction R02413. No gene is listed for this step.
(5) Shikimate <=> Shikimate 3-phosphate. ATP + Shikimate <=> ADP + Shikimate 3-phosphate (R02412, EC 2.7.1.71). Catalysed by shikimate kinase: BCB68_00170.
(6) Shikimate 3-phosphate <=> 5-O-(1-Carboxyvinyl)-3-phosphoshikimate. Phosphoenolpyruvate + Shikimate 3-phosphate <=> Orthophosphate + 5-O-(1-Carboxyvinyl)-3-phosphoshikimate (R03460, EC 2.5.1.19). Catalysed by 3-phosphoshikimate 1-carboxyvinyltransferase: BCB68_04260.
(7) 5-O-(1-Carboxyvinyl)-3-phosphoshikimate <=> Chorismate. 5-O-(1-Carboxyvinyl)-3-phosphoshikimate <=> Chorismate + Orthophosphate (R01714, EC 4.2.3.5). Catalysed by chorismate synthase: BCB68_04275.

Reaction sequence 13 (genes listed for only part of it):
(1) Acetyl-CoA <=> Acetoacetyl-CoA. Reaction R00238. No gene is listed for this step.
(2) Acetoacetyl-CoA + Acetyl-CoA <=> (S)-3-Hydroxy-3-methylglutaryl-CoA. (S)-3-Hydroxy-3-methylglutaryl-CoA + CoA <=> Acetyl-CoA + H2O + Acetoacetyl-CoA (R01978, EC 2.3.3.10). Catalysed by hydroxymethylglutaryl-CoA synthase: BCB68_07675.
(3) (S)-3-Hydroxy-3-methylglutaryl-CoA <=> (R)-Mevalonate. Reaction R02082. No gene is listed for this step.
(4) (R)-Mevalonate <=> (R)-5-Phosphomevalonate. ATP + (R)-Mevalonate <=> ADP + (R)-5-Phosphomevalonate (R02245, EC 2.7.1.36). Catalysed by mevalonate kinase: BCB68_02505.
(5) (R)-5-Phosphomevalonate <=> (R)-5-Diphosphomevalonate. ATP + (R)-5-Phosphomevalonate <=> ADP + (R)-5-Diphosphomevalonate (R03245, EC 2.7.4.2). Catalysed by phosphomevalonate kinase: BCB68_06290.
(6) (R)-5-Diphosphomevalonate <=> Isopentenyl diphosphate. ATP + (R)-5-Diphosphomevalonate <=> ADP + Orthophosphate + Isopentenyl diphosphate + CO2 (R01121, EC 4.1.1.33). Catalysed by diphosphomevalonate decarboxylase: BCB68_02500.
(7) Isopentenyl diphosphate <=> Dimethylallyl diphosphate (R01123, EC 5.3.3.2). Catalysed by isopentenyl-diphosphate Delta-isomerase: BCB68_06295.

Reaction sequence 14 (genes listed for only part of it):
(1) Ammonia <=> L-Glutamine. ATP + L-Glutamate + Ammonia <=> ADP + Orthophosphate + L-Glutamine (R00253, EC 6.3.1.2). Catalysed by glutamine synthetase: BCB68_00035.
(2) L-Glutamine <=> Carbamoyl phosphate. 2 ATP + L-Glutamine + HCO3- + H2O <=> 2 ADP + Orthophosphate + L-Glutamate + Carbamoyl phosphate (R00575, EC 6.3.5.5). Catalysed by carbamoyl-phosphate synthase large subunit: BCB68_05715; carbamoyl-phosphate synthase small subunit: BCB68_05710.
(3) Carbamoyl phosphate <=> L-Citrulline. Carbamoyl phosphate + L-Ornithine <=> Orthophosphate + L-Citrulline (R01398, EC 2.1.3.3). Catalysed by ornithine carbamoyltransferase: BCB68_07015.
(4) L-Citrulline <=> N-(L-Arginino)succinate. ATP + L-Citrulline + L-Aspartate <=> AMP + Diphosphate + N-(L-Arginino)succinate (R01954, EC 6.3.4.5). Catalysed by argininosuccinate synthase: BCB68_06885.
(5) N-(L-Arginino)succinate <=> L-Arginine. N-(L-Arginino)succinate <=> Fumarate + L-Arginine (R01086, EC 4.3.2.1). Catalysed by argininosuccinate lyase: BCB68_09300.
(6) L-Arginine <=> CO2 + Ammonia. Reaction R13308. No gene is listed for this step.

Reaction sequence 15 (genes listed for only part of it):
(1) D-Glucose 1-phosphate <=> ADP-glucose. ATP + D-Glucose 1-phosphate <=> Diphosphate + ADP-glucose (R00948, EC 2.7.7.27). Catalysed by glucose-1-phosphate adenylyltransferase: BCB68_06890.
(2) ADP-glucose <=> Amylose. ADP-glucose + Amylose <=> ADP + Amylose (R02421, EC 2.4.1.21). Catalysed by starch synthase: BCB68_06895.
(3) Amylose <=> Starch (R02110, EC 2.4.1.18). Catalysed by 1,4-alpha-glucan branching enzyme: BCB68_01835.
(4) Starch <=> Maltodextrin. Reaction R11261. No gene is listed for this step.
(5) Maltodextrin <=> 1-alpha-D-[(1->4)-alpha-D-Glucosyl](n-1)-alpha-D-glucopyranoside. Reaction R01824. No gene is listed for this step.
(6) 1-alpha-D-[(1->4)-alpha-D-Glucosyl](n-1)-alpha-D-glucopyranoside <=> alpha,alpha-Trehalose. Reaction R11256. No gene is listed for this step.

Further reactions:
- (S)-3-Hydroxy-3-methylglutaryl-CoA <=> (R)-Mevalonate. (R)-Mevalonate + CoA + 2 NAD+ <=> (S)-3-Hydroxy-3-methylglutaryl-CoA + 2 NADH + 2 H+ (R02081, EC 1.1.1.88). Catalysed by hydroxymethylglutaryl-CoA reductase: BCB68_07665.
- L-Glutamate <=> L-Glutamyl-tRNA(Glu). tRNA(Glu) + L-Glutamate + ATP <=> L-Glutamyl-tRNA(Glu) + Diphosphate + AMP (R05578, EC 6.1.1.17). Catalysed by glutamyl-tRNA synthetase: BCB68_08860.
- 2-Phosphoglycolate <=> Glycolate. 2-Phosphoglycolate + H2O <=> Glycolate + Orthophosphate (R01334, EC 3.1.3.18). Catalysed by phosphoglycolate phosphatase: BCB68_06930.
- Glycine <=> L-Serine. 5,10-Methylenetetrahydrofolate + Glycine + H2O <=> Tetrahydrofolate + L-Serine (R00945, EC 2.1.2.1). Catalysed by glycine hydroxymethyltransferase: glyA (BCB68_10090).
- D-Fructose 6-phosphate <=> D-Mannose 6-phosphate. D-Mannose 6-phosphate <=> D-Fructose 6-phosphate (R00772, EC 5.3.1.8). Catalysed by mannose-6-phosphate isomerase: BCB68_02600.
- D-Mannose 1-phosphate <=> GDP-mannose. GTP + D-Mannose 1-phosphate <=> Diphosphate + GDP-mannose (R00885, EC 2.7.7.13). Catalysed by mannose-1-phosphate guanylyltransferase: BCB68_09625.
- D-Glyceraldehyde 3-phosphate + Pyruvate <=> 1-Deoxy-D-xylulose 5-phosphate. Pyruvate + D-Glyceraldehyde 3-phosphate <=> 1-Deoxy-D-xylulose 5-phosphate + CO2 (R05636, EC 2.2.1.7). Catalysed by 1-deoxy-D-xylulose-5-phosphate synthase: BCB68_06870.
- Anthraniloyl-CoA <=> 2-Methylquinolin-4-ol. Anthraniloyl-CoA + 2 Malonyl-CoA <=> 2-Methylquinolin-4-ol + 3 CO2 + 3 CoA (R12049, EC 2.3.1.-). Catalysed by acyl carrier protein: BCB68_10195.
- Indoleglycerol phosphate <=> Indole. Indoleglycerol phosphate <=> Indole + D-Glyceraldehyde 3-phosphate (R02340, EC 4.2.1.20). Catalysed by tryptophan synthase alpha chain: BCB68_09850; tryptophan synthase beta chain: BCB68_09855.
- L-Methionine <=> S-Adenosyl-L-methionine. Orthophosphate + Diphosphate + S-Adenosyl-L-methionine <=> ATP + L-Methionine + H2O (R00177, EC 2.5.1.6). Catalysed by S-adenosylmethionine synthetase: BCB68_08635.

Name of this pathway: Biosynthesis of secondary metabolites - Leptotrichia sp. oral taxon 498
KEGG pathway leq01110
Class: Pathway map
